pyrimidine deoxyribonucleotides de novo biosynthesis IV in Limosilactobacillus reuteri
Subsystem of Lreu_ra_me (Lactobacillus_reuteri_MM41A_GEM), a genome-scale metabolic model of Limosilactobacillus reuteri. It holds 4 reactions and 4 genes.

1. dCDP kinase (DCDPKIN-RXN)
   ATP + dCDP -> ADP + dCTP  (unknownCompartment1)
   Genes: MBLCLPDI_00219 or MBLCLPDI_01614

2. dTMP synthase;thymidylate synthase;5,10-methylenetetrahydrofolate:dUMP C-methyltransferase (THYMIDYLATESYN-RXN)
   dUMP + (-)CH2H4folate -> DIHYDROFOLATE-GLU-N + dTMP  (unknownCompartment1)
   Genes: MBLCLPDI_00857

3. thymidylate kinase;dTMP kinase (DTMPKI-RXN)
   ATP + dTMP -> ADP + dTDP  (unknownCompartment1)
   Genes: MBLCLPDI_00359

4. dTDP kinase (DTDPKIN-RXN)
   ATP + dTDP -> ADP + dTTP  (unknownCompartment1)
   Genes: MBLCLPDI_00219 or MBLCLPDI_01614